# Metabolic pathways - Colletes gigas (part 2 of 9)
KEGG pathway cgig01100
Organism: Colletes gigas (Eukaryotes > Animals > Insects > Hymenoptera)
Projected from a reference pathway through KEGG orthologs, so not all of it need apply to this organism.

[De novo purine biosynthesis, PRPP + glutamine => IMP (module M00048, complete in this genome)]
(2) 5-Phosphoribosylamine <=> 5'-Phosphoribosylglycinamide. ATP + 5-Phosphoribosylamine + Glycine <=> ADP + Orthophosphate + 5'-Phosphoribosylglycinamide (R04144, EC 6.3.4.13). Catalysed by phosphoribosylamine--glycine ligase / phosphoribosylglycinamide formyltransferase / phosphoribosylformylglycinamidine cyclo-ligase: Gart (122400933).
(3) 5'-Phosphoribosylglycinamide <=> 5'-Phosphoribosyl-N-formylglycinamide. 10-Formyltetrahydrofolate + 5'-Phosphoribosylglycinamide <=> Tetrahydrofolate + 5'-Phosphoribosyl-N-formylglycinamide (R04325, EC 2.1.2.2). Catalysed by phosphoribosylamine--glycine ligase / phosphoribosylglycinamide formyltransferase / phosphoribosylformylglycinamidine cyclo-ligase: Gart.
(4) 5'-Phosphoribosyl-N-formylglycinamide <=> 2-(Formamido)-N1-(5'-phosphoribosyl)acetamidine. ATP + 5'-Phosphoribosyl-N-formylglycinamide + L-Glutamine + H2O <=> ADP + Orthophosphate + 2-(Formamido)-N1-(5'-phosphoribosyl)acetamidine + L-Glutamate (R04463, EC 6.3.5.3). Catalysed by phosphoribosylformylglycinamidine synthase: Pfas (122395602).
(5) 2-(Formamido)-N1-(5'-phosphoribosyl)acetamidine <=> Aminoimidazole ribotide. ATP + 2-(Formamido)-N1-(5'-phosphoribosyl)acetamidine <=> ADP + Orthophosphate + Aminoimidazole ribotide (R04208, EC 6.3.3.1). Catalysed by phosphoribosylamine--glycine ligase / phosphoribosylglycinamide formyltransferase / phosphoribosylformylglycinamidine cyclo-ligase: Gart.
(6) Aminoimidazole ribotide <=> 5-Carboxyamino-1-(5-phospho-D-ribosyl)imidazole. Reaction R07404. No gene is listed for this step.
(7) 5-Carboxyamino-1-(5-phospho-D-ribosyl)imidazole <=> 1-(5-Phospho-D-ribosyl)-5-amino-4-imidazolecarboxylate. Reaction R07405. No gene is listed for this step.
Alternative to steps 6-7: Aminoimidazole ribotide <=> 1-(5-Phospho-D-ribosyl)-5-amino-4-imidazolecarboxylate. 1-(5-Phospho-D-ribosyl)-5-amino-4-imidazolecarboxylate <=> Aminoimidazole ribotide + CO2 (R04209, EC 4.1.1.21). Catalysed by phosphoribosylaminoimidazole carboxylase / phosphoribosylaminoimidazole-succinocarboxamide synthase: Paics (122398570).
(8) 1-(5-Phospho-D-ribosyl)-5-amino-4-imidazolecarboxylate <=> 1-(5'-Phosphoribosyl)-5-amino-4-(N-succinocarboxamide)-imidazole. ATP + 1-(5-Phospho-D-ribosyl)-5-amino-4-imidazolecarboxylate + L-Aspartate <=> ADP + Orthophosphate + 1-(5'-Phosphoribosyl)-5-amino-4-(N-succinocarboxamide)-imidazole (R04591, EC 6.3.2.6). Catalysed by phosphoribosylaminoimidazole carboxylase / phosphoribosylaminoimidazole-succinocarboxamide synthase: Paics.
(9) 1-(5'-Phosphoribosyl)-5-amino-4-(N-succinocarboxamide)-imidazole <=> 1-(5'-Phosphoribosyl)-5-amino-4-imidazolecarboxamide. 1-(5'-Phosphoribosyl)-5-amino-4-(N-succinocarboxamide)-imidazole <=> Fumarate + 1-(5'-Phosphoribosyl)-5-amino-4-imidazolecarboxamide (R04559, EC 4.3.2.2). Catalysed by adenylosuccinate lyase: Adsl (122396892).
(10) 1-(5'-Phosphoribosyl)-5-amino-4-imidazolecarboxamide <=> 1-(5'-Phosphoribosyl)-5-formamido-4-imidazolecarboxamide. 10-Formyltetrahydrofolate + 1-(5'-Phosphoribosyl)-5-amino-4-imidazolecarboxamide <=> Tetrahydrofolate + 1-(5'-Phosphoribosyl)-5-formamido-4-imidazolecarboxamide (R04560, EC 2.1.2.3). Catalysed by phosphoribosylaminoimidazolecarboxamide formyltransferase / IMP cyclohydrolase: 122396681.
(11) 1-(5'-Phosphoribosyl)-5-formamido-4-imidazolecarboxamide <=> IMP. IMP + H2O <=> 1-(5'-Phosphoribosyl)-5-formamido-4-imidazolecarboxamide (R01127, EC 3.5.4.10). Catalysed by phosphoribosylaminoimidazolecarboxamide formyltransferase / IMP cyclohydrolase: 122396681.

[Leucine degradation, leucine => acetoacetate + acetyl-CoA (module M00036, complete in this genome)]
(1) L-Leucine <=> 4-Methyl-2-oxopentanoate. L-Leucine + 2-Oxoglutarate <=> 4-Methyl-2-oxopentanoate + L-Glutamate (R01090, EC 2.6.1.42). Catalysed by branched-chain amino acid aminotransferase: Bcat (122401437).
(2) 4-Methyl-2-oxopentanoate + Enzyme N6-(lipoyl)lysine => [Dihydrolipoyllysine-residue (2-methylpropanoyl)transferase] S-(3-methylbutanoyl)dihydrolipoyllysine. 4-Methyl-2-oxopentanoate + Thiamin diphosphate <=> 3-Methyl-1-hydroxybutyl-ThPP + CO2 (R07601, EC 1.2.4.4). Catalysed by 2-oxoisovalerate dehydrogenase E1 component subunit alpha: BckdhA (122398973); 2-oxoisovalerate dehydrogenase E1 component subunit beta: BckdhB (122395392). Then: 3-Methyl-1-hydroxybutyl-ThPP + Enzyme N6-(lipoyl)lysine <=> [Dihydrolipoyllysine-residue (2-methylpropanoyl)transferase] S-(3-methylbutanoyl)dihydrolipoyllysine + Thiamin diphosphate (R07602, EC 1.2.4.4). Catalysed by 2-oxoisovalerate dehydrogenase E1 component subunit alpha: BckdhA; 2-oxoisovalerate dehydrogenase E1 component subunit beta: BckdhB.
(3) [Dihydrolipoyllysine-residue (2-methylpropanoyl)transferase] S-(3-methylbutanoyl)dihydrolipoyllysine <=> 3-Methylbutanoyl-CoA + Enzyme N6-(dihydrolipoyl)lysine. 3-Methylbutanoyl-CoA + Enzyme N6-(dihydrolipoyl)lysine <=> CoA + [Dihydrolipoyllysine-residue (2-methylpropanoyl)transferase] S-(3-methylbutanoyl)dihydrolipoyllysine (R04097, EC 2.3.1.168). Catalysed by 2-oxoisovalerate dehydrogenase E2 component (dihydrolipoyl transacylase): Dbct (122404808).
(4) Enzyme N6-(dihydrolipoyl)lysine <=> Enzyme N6-(lipoyl)lysine. Reaction R07618 (122395990), as in step 6 of module M00009.
(5) From the product of step 3: 3-Methylbutanoyl-CoA <=> 3-Methylcrotonyl-CoA. 3-Methylbutanoyl-CoA + FAD <=> 3-Methylcrotonyl-CoA + FADH2 (R04095, EC 1.3.8.4, 1.3.8.7). Catalysed by acyl-CoA dehydrogenase: Mcad; isovaleryl-CoA dehydrogenase: 122398514.
(6) 3-Methylcrotonyl-CoA <=> 3-Methylglutaconyl-CoA. ATP + 3-Methylcrotonyl-CoA + HCO3- <=> ADP + Orthophosphate + 3-Methylglutaconyl-CoA (R04138, EC 6.4.1.4). Catalysed by 3-methylcrotonyl-CoA carboxylase alpha subunit: Mccc1 (122403413); 3-methylcrotonyl-CoA carboxylase beta subunit: Mccc2 (122403123).
(7) 3-Methylglutaconyl-CoA <=> (S)-3-Hydroxy-3-methylglutaryl-CoA. (S)-3-Hydroxy-3-methylglutaryl-CoA <=> 3-Methylglutaconyl-CoA + H2O (R02085, EC 4.2.1.18). Catalysed by methylglutaconyl-CoA hydratase: 122396453.
(8) (S)-3-Hydroxy-3-methylglutaryl-CoA <=> Acetoacetate. (S)-3-Hydroxy-3-methylglutaryl-CoA <=> Acetyl-CoA + Acetoacetate (R01360, EC 4.1.3.4). Catalysed by hydroxymethylglutaryl-CoA lyase: Hmgcl (122405554).

[Gluconeogenesis, oxaloacetate => fructose-6P (module M00003, complete in this genome)]
(1) Oxaloacetate <=> Phosphoenolpyruvate. GTP + Oxaloacetate <=> GDP + Phosphoenolpyruvate + CO2 (R00431, EC 4.1.1.32). Catalysed by phosphoenolpyruvate carboxykinase (GTP): 122398501. Alternatively: ITP + Oxaloacetate <=> IDP + Phosphoenolpyruvate + CO2 (R00726, EC 4.1.1.32). Catalysed by phosphoenolpyruvate carboxykinase (GTP): 122398501.
(2) Phosphoenolpyruvate <=> 2-Phospho-D-glycerate. Reaction R00658 (122402672, Eno), as in step 9 of module M00001.
(3) 2-Phospho-D-glycerate <=> 3-Phospho-D-glycerate. Reaction R01518 (Pglym78), as in step 8 of module M00001.
(4) 3-Phospho-D-glycerate <=> 3-Phospho-D-glyceroyl phosphate. Reaction R01512 (Pgk), as in step 7 of module M00001.
(5) 3-Phospho-D-glyceroyl phosphate <=> D-Glyceraldehyde 3-phosphate. Reaction R01061 (122401633, 122401646), as in step 6 of module M00001.
(6) D-Glyceraldehyde 3-phosphate <=> Glycerone phosphate. Reaction R01015 (Tpi), as in step 5 of module M00001.
(7) Glycerone phosphate + D-Glyceraldehyde 3-phosphate <=> D-Fructose 1,6-bisphosphate. Reaction R01068 (122404664, Ald1), as in step 4 of module M00001.
(8) D-Fructose 1,6-bisphosphate <=> D-Fructose 6-phosphate. D-Fructose 1,6-bisphosphate + H2O <=> D-Fructose 6-phosphate + Orthophosphate (R00762, EC 3.1.3.11). Catalysed by fructose-1,6-bisphosphatase I: fbp (122401863).

[Adenine ribonucleotide degradation, AMP => Urate (module M00958, complete in this genome)]
(1) AMP <=> IMP. AMP + H2O <=> IMP + Ammonia (R00181, EC 3.5.4.6). Catalysed by AMP deaminase: AMPdeam (122399736).
(2) IMP <=> Inosine. IMP + H2O <=> Inosine + Orthophosphate (R01126, EC 3.1.3.5). Catalysed by 5'-nucleotidase: Nt5b (122405475); 5'-nucleotidase: 122402499.
(3) From the substrate of step 1: AMP <=> Adenosine. AMP + H2O <=> Adenosine + Orthophosphate (R00183, EC 3.1.3.5). Catalysed by 5'-nucleotidase: Nt5b; 5'-nucleotidase: 122402499.
(4) Adenosine <=> Inosine. Adenosine + H2O <=> Inosine + Ammonia (R01560, EC 3.5.4.4). Catalysed by adenosine deaminase CECR1: 122401746.
(5) Inosine <=> Hypoxanthine. Inosine + Orthophosphate <=> Hypoxanthine + alpha-D-Ribose 1-phosphate (R01863, EC 2.4.2.1). Catalysed by purine-nucleoside phosphorylase: 122403821.
(6) Hypoxanthine <=> Xanthine. Hypoxanthine + NAD+ + H2O <=> Xanthine + NADH + H+ (R01768, EC 1.17.1.4). Catalysed by xanthine dehydrogenase/oxidase: ry (122397030), 122401038. Alternatively: Hypoxanthine + Oxygen + H2O <=> Xanthine + Hydrogen peroxide (R01769, EC 1.17.3.2). Catalysed by xanthine dehydrogenase/oxidase: ry, 122401038.
(7) Xanthine <=> Urate. Xanthine + NAD+ + H2O <=> Urate + NADH + H+ (R02103, EC 1.17.1.4). Catalysed by xanthine dehydrogenase/oxidase: ry, 122401038. Alternatively: Xanthine + H2O + Oxygen <=> Urate + Hydrogen peroxide (R02107, EC 1.17.3.2). Catalysed by xanthine dehydrogenase/oxidase: ry, 122401038.

[Deoxyribonucleotide biosynthesis, ADP/GDP/CDP/UDP => dATP/dGTP/dCTP/dUTP (module M00053, complete in this genome)]
(1) ADP <=> dADP. dADP + Thioredoxin disulfide + H2O <=> Thioredoxin + ADP (R02017, EC 1.17.4.1). Catalysed by ribonucleoside-diphosphate reductase subunit M1: RnrL (122400407); ribonucleoside-diphosphate reductase subunit M2: RnrS (122405231).
(2) dADP <=> dATP. ATP + dADP <=> ADP + dATP (R01137, EC 2.7.4.6). Catalysed by nucleoside-diphosphate kinase: awd (122395378), nmdyn-D7 (122400842), 122400884.
(3) New starting compound: GDP <=> dGDP. dGDP + Thioredoxin disulfide + H2O <=> GDP + Thioredoxin (R02019, EC 1.17.4.1). Catalysed by ribonucleoside-diphosphate reductase subunit M1: RnrL; ribonucleoside-diphosphate reductase subunit M2: RnrS.
(4) dGDP <=> dGTP. ATP + dGDP <=> ADP + dGTP (R01857, EC 2.7.4.6). Catalysed by nucleoside-diphosphate kinase: awd, nmdyn-D7, 122400884.
(5) New starting compound: CDP <=> dCDP. dCDP + Thioredoxin disulfide + H2O <=> Thioredoxin + CDP (R02024, EC 1.17.4.1). Catalysed by ribonucleoside-diphosphate reductase subunit M1: RnrL; ribonucleoside-diphosphate reductase subunit M2: RnrS.
(6) dCDP <=> dCTP. ATP + dCDP <=> ADP + dCTP (R02326, EC 2.7.4.6). Catalysed by nucleoside-diphosphate kinase: awd, nmdyn-D7, 122400884.
(7) New starting compound: UDP <=> dUDP. dUDP + Thioredoxin disulfide + H2O <=> Thioredoxin + UDP (R02018, EC 1.17.4.1). Catalysed by ribonucleoside-diphosphate reductase subunit M1: RnrL; ribonucleoside-diphosphate reductase subunit M2: RnrS.
(8) dUDP <=> dUTP. ATP + dUDP <=> ADP + dUTP (R02331, EC 2.7.4.6). Catalysed by nucleoside-diphosphate kinase: awd, nmdyn-D7, 122400884.

[Glucuronate pathway (uronate pathway) (module M00014, complete in this genome)]
(1) UDP-glucose <=> UDP-glucuronate. UDP-glucose + H2O + 2 NAD+ <=> UDP-glucuronate + 2 NADH + 2 H+ (R00286, EC 1.1.1.22). Catalysed by UDPglucose 6-dehydrogenase: sgl (122399360).
(2) UDP-glucuronate <=> beta-D-Glucuronoside. UDP-glucuronate + ROH <=> UDP + beta-D-Glucuronoside (R01383, EC 2.4.1.17). Catalysed by glucuronosyltransferase: 122395034, 122396151, 122396157, 122399902, 122404544, 122404545, 122404547.
(3) beta-D-Glucuronoside <=> D-Glucuronate. H2O + beta-D-Glucuronoside <=> D-Glucuronate + Alcohol (R01478, EC 3.2.1.31). Catalysed by beta-glucuronidase: 122396528.
(4) D-Glucuronate <=> L-Gulonate. L-Gulonate + NADP+ <=> D-Glucuronate + NADPH + H+ (R01481, EC 1.1.1.2). Catalysed by alcohol dehydrogenase (NADP+): 122399272, 122402421.
(5) L-Gulonate <=> 3-Dehydro-L-gulonate. L-Gulonate + NAD+ <=> 3-Dehydro-L-gulonate + NADH + H+ (R02640, EC 1.1.1.45). Catalysed by L-gulonate 3-dehydrogenase: Had1 (122395521).
(6) 3-Dehydro-L-gulonate <=> L-Xylulose. Reaction R01905. No gene is listed for this step.
(7) L-Xylulose <=> Xylitol. Xylitol + NADP+ <=> L-Xylulose + NADPH + H+ (R01904, EC 1.1.1.10). Catalysed by L-xylulose reductase: 122395254.
(8) Xylitol <=> D-Xylulose. Xylitol + NAD+ <=> D-Xylulose + NADH + H+ (R01896, EC 1.1.1.14). Catalysed by L-iditol 2-dehydrogenase: 122402443.
(9) D-Xylulose <=> D-Xylulose 5-phosphate. ATP + D-Xylulose <=> ADP + D-Xylulose 5-phosphate (R01639, EC 2.7.1.17). Catalysed by xylulokinase: 122398903.

[Heme biosynthesis, animals and fungi, glycine => heme (module M00868, complete in this genome)]
(1) Glycine <=> 5-Aminolevulinate. Succinyl-CoA + Glycine <=> 5-Aminolevulinate + CoA + CO2 (R00830, EC 2.3.1.37). Catalysed by 5-aminolevulinate synthase: Alas (122400022).
(2) 5-Aminolevulinate <=> Porphobilinogen. 2 5-Aminolevulinate <=> Porphobilinogen + 2 H2O (R00036, EC 4.2.1.24). Catalysed by porphobilinogen synthase: Pbgs (122398202).
(3) Porphobilinogen <=> Hydroxymethylbilane. 4 Porphobilinogen + H2O <=> Hydroxymethylbilane + 4 Ammonia (R00084, EC 2.5.1.61). Catalysed by hydroxymethylbilane synthase: l(3)02640 (122397607).
(4) Hydroxymethylbilane <=> Uroporphyrinogen III. Hydroxymethylbilane <=> Uroporphyrinogen III + H2O (R03165, EC 4.2.1.75). Catalysed by uroporphyrinogen-III synthase: Uros1 (122400659).
(5) Uroporphyrinogen III <=> Coproporphyrinogen III. Uroporphyrinogen III <=> Coproporphyrinogen III + 4 CO2 (R03197, EC 4.1.1.37). Catalysed by uroporphyrinogen decarboxylase: Urod (122398800).
(6) Coproporphyrinogen III <=> Protoporphyrinogen IX. Coproporphyrinogen III + Oxygen <=> Protoporphyrinogen IX + 2 CO2 + 2 H2O (R03220, EC 1.3.3.3). Catalysed by coproporphyrinogen III oxidase: Coprox (122402269).
(7) Protoporphyrinogen IX <=> Protoporphyrin. Protoporphyrinogen IX + 3 Oxygen <=> Protoporphyrin + 3 Hydrogen peroxide (R03222, EC 1.3.3.4). Catalysed by protoporphyrinogen/coproporphyrinogen III oxidase: Ppox (122397400).
(8) Protoporphyrin <=> Heme. Protoporphyrin + Fe2+ <=> Heme + 2 H+ (R00310, EC 4.98.1.1). Catalysed by protoporphyrin/coproporphyrin ferrochelatase: FeCH (122402050).

[Ubiquinone biosynthesis, eukaryotes, 4-hydroxybenzoate + polyprenyl-PP => ubiquinone (module M00128, complete in this genome)]
(1) 4-Hydroxybenzoate + all-trans-Polyprenyl diphosphate <=> 4-Hydroxy-3-polyprenylbenzoate. all-trans-Polyprenyl diphosphate + 4-Hydroxybenzoate <=> 4-Hydroxy-3-polyprenylbenzoate + Diphosphate (R05000, EC 2.5.1.39). Catalysed by 4-hydroxybenzoate polyprenyltransferase: Coq2 (122401471).
(2) 4-Hydroxy-3-polyprenylbenzoate <=> 3,4-Dihydroxy-5-polyprenylbenzoate. 4-Hydroxy-3-polyprenylbenzoate + 2 Reduced [2Fe-2S] ferredoxin + Oxygen + 2 H+ <=> 3,4-Dihydroxy-5-polyprenylbenzoate + 2 Oxidized [2Fe-2S] ferredoxin + H2O (R08770, EC 1.14.15.45). Catalysed by 4-hydroxy-3-polyprenylbenzoate 5-hydroxylase / 2-methoxy-6-polyprenylphenol 4-hydroxylase: Coq6 (122398873).
(3) 3,4-Dihydroxy-5-polyprenylbenzoate <=> 3-Methoxy-4-hydroxy-5-polyprenylbenzoate. 3,4-Dihydroxy-5-polyprenylbenzoate + S-Adenosyl-L-methionine <=> 3-Methoxy-4-hydroxy-5-polyprenylbenzoate + S-Adenosyl-L-homocysteine (R08771, EC 2.1.1.114). Catalysed by polyprenyldihydroxybenzoate methyltransferase / 3-demethylubiquinol 3-O-methyltransferase: Coq3 (122401072).
(4) 3-Methoxy-4-hydroxy-5-polyprenylbenzoate <=> 2-Polyprenyl-6-methoxyphenol. 3-Methoxy-4-hydroxy-5-polyprenylbenzoate <=> 2-Polyprenyl-6-methoxyphenol + CO2 (R08772, EC 4.1.1.130). Catalysed by 4-hydroxy-3-methoxy-5-polyprenylbenzoate decarboxylase: 122395385.
(5) 2-Polyprenyl-6-methoxyphenol <=> 2-Methoxy-6-all-trans-polyprenyl-1,4-benzoquinol. 2-Polyprenyl-6-methoxyphenol + 2 Reduced [2Fe-2S] ferredoxin + Oxygen + 2 H+ <=> 2-Methoxy-6-all-trans-polyprenyl-1,4-benzoquinol + 2 Oxidized [2Fe-2S] ferredoxin + H2O (R13426, EC 1.14.15.46). Catalysed by 4-hydroxy-3-polyprenylbenzoate 5-hydroxylase / 2-methoxy-6-polyprenylphenol 4-hydroxylase: Coq6.
(6) 2-Methoxy-6-all-trans-polyprenyl-1,4-benzoquinol <=> 5-Methoxy-2-methyl-3-(all-trans-polyprenyl)benzene-1,4-diol. S-Adenosyl-L-methionine + 2-Methoxy-6-all-trans-polyprenyl-1,4-benzoquinol <=> S-Adenosyl-L-homocysteine + 5-Methoxy-2-methyl-3-(all-trans-polyprenyl)benzene-1,4-diol (R09737, EC 2.1.1.201). Catalysed by 2-methoxy-6-polyprenyl-1,4-benzoquinol methylase: Coq5 (122399264).
(7) 5-Methoxy-2-methyl-3-(all-trans-polyprenyl)benzene-1,4-diol => 2-Polyprenyl-3-methyl-6-methoxy-1,4-benzoquinone. Reaction R13456. No gene is listed for this step.
(8) 2-Polyprenyl-3-methyl-6-methoxy-1,4-benzoquinone <=> 2-Polyprenyl-3-methyl-5-hydroxy-6-methoxy-1,4-benzoquinone. 2-Polyprenyl-3-methyl-6-methoxy-1,4-benzoquinone + NADH + Oxygen <=> 2-Polyprenyl-3-methyl-5-hydroxy-6-methoxy-1,4-benzoquinone + NAD+ + H2O (R13408, EC 1.14.13.253). Catalysed by 3-demethoxyubiquinone 3-hydroxylase (NADH): Coq7 (122398790).
(9) 2-Polyprenyl-3-methyl-5-hydroxy-6-methoxy-1,4-benzoquinone <=> Ubiquinone. 2-Polyprenyl-3-methyl-5-hydroxy-6-methoxy-1,4-benzoquinone + S-Adenosyl-L-methionine <=> Ubiquinone + S-Adenosyl-L-homocysteine (R08781, EC 2.1.1.64). Catalysed by polyprenyldihydroxybenzoate methyltransferase / 3-demethylubiquinol 3-O-methyltransferase: Coq3.

[Malonate semialdehyde pathway, propanoyl-CoA => acetyl-CoA (module M00013, complete in this genome)]
(1) Propanoyl-CoA <=> Propenoyl-CoA. Electron-transferring flavoprotein + Propanoyl-CoA <=> Reduced electron-transferring flavoprotein + Propenoyl-CoA (R04432, EC 1.3.8.1). Catalysed by butyryl-CoA dehydrogenase: Arc42. Alternatively: Propanoyl-CoA + Oxygen <=> Propenoyl-CoA + Hydrogen peroxide (R12356, EC 1.3.3.6). Catalysed by acyl-CoA oxidase: 122401598, 122405492.
(2) Propenoyl-CoA <=> 3-Hydroxypropionyl-CoA. 3-Hydroxypropionyl-CoA <=> Propenoyl-CoA + H2O (R03045, EC 4.2.1.17). Catalysed by enoyl-CoA hydratase: Echs1; enoyl-CoA hydratase / long-chain 3-hydroxyacyl-CoA dehydrogenase: Mtpalpha.
(3) 3-Hydroxypropionyl-CoA <=> 3-Hydroxypropanoate. 3-Hydroxypropanoate + CoA <=> 3-Hydroxypropionyl-CoA + H2O (R03158, EC 3.1.2.4). Catalysed by 3-hydroxyisobutyryl-CoA hydrolase: Hibch (122401703).
(4) 3-Hydroxypropanoate <=> 3-Oxopropanoate. 3-Hydroxypropanoate + NAD+ <=> 3-Oxopropanoate + NADH + H+ (R01608, EC 1.1.1.59). Catalysed by 3-hydroxyisobutyrate/3-hydroxypropionate dehydrogenase: 122405212.
(5) 3-Oxopropanoate <=> Acetyl-CoA. 3-Oxopropanoate + CoA + NAD+ <=> Acetyl-CoA + CO2 + NADH + H+ (R00705, EC 1.2.1.18, 1.2.1.27). Catalysed by malonate-semialdehyde dehydrogenase (acetylating) / methylmalonate-semialdehyde dehydrogenase: 122397146. Alternatively: 3-Oxopropanoate + CoA + NADP+ <=> Acetyl-CoA + CO2 + NADPH + H+ (R00706, EC 1.2.1.18). Catalysed by malonate-semialdehyde dehydrogenase (acetylating) / methylmalonate-semialdehyde dehydrogenase: 122397146.

[C5 isoprenoid biosynthesis, mevalonate pathway (module M00095, complete in this genome)]
(1) Acetyl-CoA <=> Acetoacetyl-CoA. Reaction R00238 (Acat2, Acat1, yip2, Mtpbeta), as in step 28 of module M00087.
(2) Acetoacetyl-CoA + Acetyl-CoA <=> (S)-3-Hydroxy-3-methylglutaryl-CoA. (S)-3-Hydroxy-3-methylglutaryl-CoA + CoA <=> Acetyl-CoA + H2O + Acetoacetyl-CoA (R01978, EC 2.3.3.10). Catalysed by hydroxymethylglutaryl-CoA synthase: Hmgs (122398673).
(3) (S)-3-Hydroxy-3-methylglutaryl-CoA <=> (R)-Mevalonate. (R)-Mevalonate + CoA + 2 NADP+ <=> (S)-3-Hydroxy-3-methylglutaryl-CoA + 2 NADPH + 2 H+ (R02082, EC 1.1.1.34). Catalysed by hydroxymethylglutaryl-CoA reductase (NADPH): Hmgcr (122399914).
(4) (R)-Mevalonate <=> (R)-5-Phosphomevalonate. ATP + (R)-Mevalonate <=> ADP + (R)-5-Phosphomevalonate (R02245, EC 2.7.1.36). Catalysed by mevalonate kinase: gny (122396398).
(5) (R)-5-Phosphomevalonate <=> (R)-5-Diphosphomevalonate. ATP + (R)-5-Phosphomevalonate <=> ADP + (R)-5-Diphosphomevalonate (R03245, EC 2.7.4.2). Catalysed by phosphomevalonate kinase: Pmvk (122396485).
(6) (R)-5-Diphosphomevalonate <=> Isopentenyl diphosphate. ATP + (R)-5-Diphosphomevalonate <=> ADP + Orthophosphate + Isopentenyl diphosphate + CO2 (R01121, EC 4.1.1.33). Catalysed by diphosphomevalonate decarboxylase: Mvd (122395365).
(7) Isopentenyl diphosphate <=> Dimethylallyl diphosphate (R01123, EC 5.3.3.2). Catalysed by isopentenyl-diphosphate Delta-isomerase: Idi (122399735).

[Juvenile hormone biosynthesis, insects, farnesyl-PP => juvenile hormone III (module M01047, complete in this genome)]
(1) trans,trans-Farnesyl diphosphate <=> (2E,6E)-Farnesol. trans,trans-Farnesyl diphosphate + 2 H2O <=> (2E,6E)-Farnesol + 2 Orthophosphate (R08144, EC 3.1.3.-). Catalysed by farnesyl diphosphate phosphatase: 122396197.
(2) (2E,6E)-Farnesol <=> 2-trans,6-trans-Farnesal. (2E,6E)-Farnesol + NADP+ <=> 2-trans,6-trans-Farnesal + NADPH + H+ (R03264, EC 1.1.1.216). Catalysed by NADP+-dependent farnesol dehydrogenase: 122404844, 122405507.
(3) 2-trans,6-trans-Farnesal <=> Farnesoic acid. 2-trans,6-trans-Farnesal + NAD+ + H2O <=> Farnesoic acid + NADH + H+ (R08146, EC 1.2.1.3). Catalysed by aldehyde dehydrogenase (NAD+): 122395531, Aldh (122396208).
(4) Farnesoic acid <=> Methyl farnesoate. Farnesoic acid + S-Adenosyl-L-methionine <=> Methyl farnesoate + S-Adenosyl-L-homocysteine (R08147, EC 2.1.1.325). Catalysed by juvenile hormone-III synthase: jhamt (122396827).
(5) Methyl farnesoate <=> Juvenile hormone III. Methyl farnesoate + [Reduced NADPH---hemoprotein reductase] + Oxygen <=> Juvenile hormone III + [Oxidized NADPH---hemoprotein reductase] + H2O (R08148, EC 1.14.14.127). Catalysed by methyl farnesoate epoxidase / farnesoate epoxidase: 122395104, 122402997.
(6) From the product of step 3: Farnesoic acid <=> Juvenile hormone III acid. Farnesoic acid + [Reduced NADPH---hemoprotein reductase] + Oxygen <=> Juvenile hormone III acid + [Oxidized NADPH---hemoprotein reductase] + H2O (R10925, EC 1.14.14.128). Catalysed by methyl farnesoate epoxidase / farnesoate epoxidase: 122395104, 122402997.
(7) Juvenile hormone III acid <=> Juvenile hormone III. Juvenile hormone III acid + S-Adenosyl-L-methionine <=> Juvenile hormone III + S-Adenosyl-L-homocysteine (R08151, EC 2.1.1.325). Catalysed by juvenile hormone-III synthase: jhamt.

[Pyrimidine degradation, uracil => beta-alanine, thymine => 3-aminoisobutanoate (module M00046, complete in this genome)]
(1) Uracil <=> 5,6-Dihydrouracil. 5,6-Dihydrouracil + NADP+ <=> Uracil + NADPH + H+ (R00978, EC 1.3.1.2). Catalysed by dihydropyrimidine dehydrogenase (NADP+): su(r) (122401837).
(2) 5,6-Dihydrouracil <=> 3-Ureidopropionate. 5,6-Dihydrouracil + H2O <=> 3-Ureidopropionate (R02269, EC 3.5.2.2). Catalysed by dihydropyrimidinase: CRMP (122397990).
(3) 3-Ureidopropionate <=> beta-Alanine. 3-Ureidopropionate + H2O <=> beta-Alanine + CO2 + Ammonia (R00905, EC 3.5.1.6). Catalysed by beta-ureidopropionase: pyd3 (122403928).
(4) New starting compound: Thymine <=> (R)-5,6-Dihydrothymine. (R)-5,6-Dihydrothymine + NADP+ <=> Thymine + NADPH + H+ (R01415, EC 1.3.1.2). Catalysed by dihydropyrimidine dehydrogenase (NADP+): su(r).
(5) (R)-5,6-Dihydrothymine <=> (R)-3-Ureidoisobutyrate. (R)-5,6-Dihydrothymine + H2O <=> (R)-3-Ureidoisobutyrate (R03055, EC 3.5.2.2). Catalysed by dihydropyrimidinase: CRMP.
(6) (R)-3-Ureidoisobutyrate <=> (R)-3-Amino-2-methylpropanoate. (R)-3-Ureidoisobutyrate + H2O <=> (R)-3-Amino-2-methylpropanoate + CO2 + Ammonia (R04666, EC 3.5.1.6). Catalysed by beta-ureidopropionase: pyd3.

[Tetrahydrobiopterin biosynthesis, GTP => BH4 (module M00842, complete in this genome)]
(1) GTP <=> Formamidopyrimidine nucleoside triphosphate. GTP + H2O <=> Formamidopyrimidine nucleoside triphosphate (R00428, EC 3.5.4.16). Catalysed by GTP cyclohydrolase IA: Pu (122398048).
(2) Formamidopyrimidine nucleoside triphosphate <=> 2,5-Diaminopyrimidine nucleoside triphosphate. Formamidopyrimidine nucleoside triphosphate + H2O <=> 2,5-Diaminopyrimidine nucleoside triphosphate + Formate (R05046, EC 3.5.4.16). Catalysed by GTP cyclohydrolase IA: Pu.
(3) 2,5-Diaminopyrimidine nucleoside triphosphate <=> 2,5-Diamino-6-(5'-triphosphoryl-3',4'-trihydroxy-2'-oxopentyl)-amino-4-oxopyrimidine (R05048, EC 3.5.4.16). Catalysed by GTP cyclohydrolase IA: Pu.
(4) 2,5-Diamino-6-(5'-triphosphoryl-3',4'-trihydroxy-2'-oxopentyl)-amino-4-oxopyrimidine <=> 7,8-Dihydroneopterin 3'-triphosphate. 7,8-Dihydroneopterin 3'-triphosphate + H2O <=> 2,5-Diamino-6-(5'-triphosphoryl-3',4'-trihydroxy-2'-oxopentyl)-amino-4-oxopyrimidine (R04639, EC 3.5.4.16). Catalysed by GTP cyclohydrolase IA: Pu.
(5) 7,8-Dihydroneopterin 3'-triphosphate <=> 6-Pyruvoyltetrahydropterin. 7,8-Dihydroneopterin 3'-triphosphate <=> 6-Pyruvoyltetrahydropterin + Triphosphate (R04286, EC 4.2.3.12). Catalysed by 6-pyruvoyltetrahydropterin/6-carboxytetrahydropterin synthase: purple (122399971).
(6) 6-Pyruvoyltetrahydropterin <=> Tetrahydrobiopterin. Tetrahydrobiopterin + 2 NADP+ <=> 6-Pyruvoyltetrahydropterin + 2 NADPH + 2 H+ (R08208, EC 1.1.1.153). Catalysed by sepiapterin reductase: Sptr (122403284).

[Guanine ribonucleotide biosynthesis, IMP => GDP,GTP (module M00050, complete in this genome)]
(1) IMP <=> Xanthosine 5'-phosphate. IMP + NAD+ + H2O <=> Xanthosine 5'-phosphate + NADH + H+ (R01130, EC 1.1.1.205). Catalysed by IMP dehydrogenase: ras (122399153).
(2) Xanthosine 5'-phosphate <=> GMP. ATP + Xanthosine 5'-phosphate + Ammonia <=> AMP + Diphosphate + GMP (R01230, EC 6.3.5.2). Catalysed by GMP synthase (glutamine-hydrolysing): bur (122397223). Alternatively: ATP + Xanthosine 5'-phosphate + L-Glutamine + H2O <=> AMP + Diphosphate + GMP + L-Glutamate (R01231, EC 6.3.5.2). Catalysed by GMP synthase (glutamine-hydrolysing): bur.
(3) GMP <=> GDP. ATP + GMP <=> ADP + GDP (R00332, EC 2.7.4.8). Catalysed by guanylate kinase: 122399239.
(4) GDP <=> GTP. ATP + GDP <=> ADP + GTP (R00330, EC 2.7.4.6). Catalysed by nucleoside-diphosphate kinase: awd, nmdyn-D7, 122400884.

[Pyrimidine ribonucleotide biosynthesis, UMP => UDP/UTP,CDP/CTP (module M00052, complete in this genome)]
(1) UMP <=> UDP. ATP + UMP <=> ADP + UDP (R00158, EC 2.7.4.14). Catalysed by UMP-CMP kinase: Dak1 (122401474).
(2) UDP <=> UTP. ATP + UDP <=> ADP + UTP (R00156, EC 2.7.4.6). Catalysed by nucleoside-diphosphate kinase: awd, nmdyn-D7, 122400884.
(3) UTP <=> CTP. ATP + UTP + Ammonia <=> ADP + Orthophosphate + CTP (R00571, EC 6.3.4.2). Catalysed by CTP synthase: Ctps (122396444). Alternatively: ATP + UTP + L-Glutamine + H2O <=> ADP + Orthophosphate + CTP + L-Glutamate (R00573, EC 6.3.4.2). Catalysed by CTP synthase: Ctps.
(4) CTP <=> CDP. ATP + CDP <=> ADP + CTP (R00570, EC 2.7.4.6). Catalysed by nucleoside-diphosphate kinase: awd, nmdyn-D7, 122400884.

[C1-unit interconversion, eukaryotes (module M00141, complete in this genome)]
(1) Tetrahydrofolate <=> 5,10-Methylenetetrahydrofolate. 5,10-Methylenetetrahydrofolate + Glycine + H2O <=> Tetrahydrofolate + L-Serine (R00945, EC 2.1.2.1). Catalysed by glycine hydroxymethyltransferase: Shmt (122401938).
(2) 5,10-Methylenetetrahydrofolate <=> 5,10-Methenyltetrahydrofolate. 5,10-Methylenetetrahydrofolate + NADP+ <=> 5,10-Methenyltetrahydrofolate + NADPH (R01220, EC 1.5.1.5). Catalysed by methylenetetrahydrofolate dehydrogenase (NADP+) / methenyltetrahydrofolate cyclohydrolase / formyltetrahydrofolate synthetase: pug (122400645). Alternatively: 5,10-Methylenetetrahydrofolate + NAD+ <=> 5,10-Methenyltetrahydrofolate + NADH (R01218, EC 1.5.1.15). Catalysed by methylenetetrahydrofolate dehydrogenase(NAD+) / 5,10-methenyltetrahydrofolate cyclohydrolase: Nmdmc (122404982).
(3) 5,10-Methenyltetrahydrofolate <=> 10-Formyltetrahydrofolate. 5,10-Methenyltetrahydrofolate + H2O <=> 10-Formyltetrahydrofolate + H+ (R01655, EC 3.5.4.9). Catalysed by methylenetetrahydrofolate dehydrogenase (NADP+) / methenyltetrahydrofolate cyclohydrolase / formyltetrahydrofolate synthetase: pug; methylenetetrahydrofolate dehydrogenase(NAD+) / 5,10-methenyltetrahydrofolate cyclohydrolase: Nmdmc.
(4) 10-Formyltetrahydrofolate <=> Tetrahydrofolate. Tetrahydrofolate + Formate + ATP <=> ADP + Orthophosphate + 10-Formyltetrahydrofolate (R00943, EC 6.3.4.3). Catalysed by methylenetetrahydrofolate dehydrogenase (NADP+) / methenyltetrahydrofolate cyclohydrolase / formyltetrahydrofolate synthetase: pug.

[Tyrosine degradation, tyrosine => homogentisate (module M00044, complete in this genome)]
(1) L-Tyrosine <=> 3-(4-Hydroxyphenyl)pyruvate. L-Tyrosine + 2-Oxoglutarate <=> 3-(4-Hydroxyphenyl)pyruvate + L-Glutamate (R00734, EC 2.6.1.1, 2.6.1.5). Catalysed by tyrosine aminotransferase: Tat (122400416); aspartate aminotransferase, cytoplasmic: Got1 (122394873); aspartate aminotransferase, mitochondrial: Got2 (122400762).
(2) 3-(4-Hydroxyphenyl)pyruvate <=> Homogentisate. 3-(4-Hydroxyphenyl)pyruvate + Oxygen <=> Homogentisate + CO2 (R02521, EC 1.13.11.27). Catalysed by 4-hydroxyphenylpyruvate dioxygenase: Hpd (122398610).
(3) Homogentisate <=> 4-Maleylacetoacetate. Homogentisate + Oxygen <=> 4-Maleylacetoacetate (R02519, EC 1.13.11.5). Catalysed by homogentisate 1,2-dioxygenase: hgo (122398554).
(4) 4-Maleylacetoacetate <=> 4-Fumarylacetoacetate (R03181, EC 5.2.1.2). Catalysed by maleylacetoacetate isomerase: 122398931.
(5) 4-Fumarylacetoacetate <=> Acetoacetate + Fumarate. Acetoacetate + Fumarate <=> 4-Fumarylacetoacetate + H2O (R01364, EC 3.7.1.2). Catalysed by fumarylacetoacetase: Faa (122404632).

[Coenzyme A biosynthesis, pantothenate => CoA (module M00120, complete in this genome)]
(1) Pantothenate <=> D-4'-Phosphopantothenate. ATP + Pantothenate <=> ADP + D-4'-Phosphopantothenate (R03018, EC 2.7.1.33). Catalysed by type II pantothenate kinase: fbl (122405512).
(2) D-4'-Phosphopantothenate <=> (R)-4'-Phosphopantothenoyl-L-cysteine. ATP + D-4'-Phosphopantothenate + L-Cysteine <=> AMP + Diphosphate + (R)-4'-Phosphopantothenoyl-L-cysteine (R04230, EC 6.3.2.51). Catalysed by phosphopantothenate---cysteine ligase (ATP): Ppcs (122397541).
(3) (R)-4'-Phosphopantothenoyl-L-cysteine <=> Pantetheine 4'-phosphate. (R)-4'-Phosphopantothenoyl-L-cysteine <=> Pantetheine 4'-phosphate + CO2 (R03269, EC 4.1.1.36). Catalysed by phosphopantothenoylcysteine decarboxylase: Ppcdc (122402096).
(4) Pantetheine 4'-phosphate <=> Dephospho-CoA. ATP + Pantetheine 4'-phosphate <=> Diphosphate + Dephospho-CoA (R03035, EC 2.7.7.3). Catalysed by phosphopantetheine adenylyltransferase / dephospho-CoA kinase: Ppat-Dpck (122396782).
(5) Dephospho-CoA <=> CoA. ATP + Dephospho-CoA <=> ADP + CoA (R00130, EC 2.7.1.24). Catalysed by phosphopantetheine adenylyltransferase / dephospho-CoA kinase: Ppat-Dpck.

[Sphingosine biosynthesis (module M00099, complete in this genome)]
(1) Palmitoyl-CoA <=> 3-Dehydrosphinganine. Palmitoyl-CoA + L-Serine <=> 3-Dehydrosphinganine + CoA + CO2 (R01281, EC 2.3.1.50). Catalysed by serine palmitoyltransferase: lace (122397024), Spt-I (122401685).
